Pathway: Nucleotide excision repair - Duncaniella sp. C9
KEGG pathway duq03420
Organism: Duncaniella sp. C9 (Prokaryotes > Bacteria > Bacteroidota > Duncaniella)
The steps and any description are KEGG's general ones. This genome's genes are matched to them by orthology.
Only part of this genome's gene assignments is listed here.
Class: Genetic Information Processing > Replication and repair

[Genes]
* ligA (E7745_10715): DNA ligase (NAD+) [K01972; EC 6.5.1.2]
* polA (E7745_03750): DNA polymerase I [K02335; EC 2.7.7.7]
* E7745_13660: ATP-dependent DNA helicase [K03657; EC 5.6.2.4]
* uvrA (E7745_09880): excinuclease ABC subunit A [K03701]
* uvrA (E7745_10770): excinuclease ABC subunit A [K03701]
* uvrB (E7745_06430): excinuclease ABC subunit B [K03702]
* mfd (E7745_03705): transcription-repair coupling factor (superfamily II helicase) [K03723; EC 5.6.2.4]
